AGORA2 Helicobacter bilis ATCC 43879: Nucleotide interconversion
Organism: Helicobacter bilis ATCC 43879
43 reactions and 19 genes.
Reactions are grouped by the subsystem they have in other AGORA2 strains.

1. Adenylate Kinase, EC 2.7.4.3
   AMP + ATP ⇌ 2 ADP  (cytoplasm)
   Genes: 613026.4.1096_17.peg

2. adenylate kinase (Inorganic triphosphate), EC 2.7.4.3
   AMP + triphosphate(5-) ⇌ ADP + Diphosphate  (cytoplasm)
   Genes: 613026.4.peg.1096

3. Adentylate Kinase (GTP), EC 2.7.4.10, 2.7.4.4
   AMP + GTP ⇌ ADP + GDP  (cytoplasm)
   Genes: 613026.4.1096_17.peg

4. Adenylyl-Selenate Kinase, EC 2.7.1.25
   Adenylylselenate + ATP → 3-Phosphoadenylylselenate + ADP + H+  (cytoplasm)
   Genes: 613026.4.peg.1119

5. Adenylosuccinate Synthase, EC 6.3.4.4
   L-aspartate + GTP + IMP → N6-(1,2-Dicarboxyethyl)-AMP + GDP + 2 H+ + phosphate  (cytoplasm)
   Genes: 613026.4.2097.peg

6. 3, 5-Bisphosphate Nucleotidase, EC 3.1.3.7, 3.1.3.97
   H2O + adenosine 3,5-bismonophosphate(4-) → AMP + phosphate  (cytoplasm)
   Genes: 613026.4.peg.1404

7. Cytidylate Kinase (CMP), EC 2.7.4.14, 2.7.4.25
   ATP + CMP ⇌ ADP + CDP  (cytoplasm)

8. adenylate kinase (CTP)
   AMP + CTP ⇌ ADP + CDP  (cytoplasm)
   Genes: 613026.4.1096_17.peg

9. Nucleoside-Diphosphate Kinase (ATP:CDP), EC 2.7.4.6
   ATP + CDP ⇌ ADP + CTP  (cytoplasm)
   Genes: 613026.4.peg.158

10. dCTP deaminase, EC 3.5.4.13
   CTP + H2O + H+ → Ammonium + UTP  (cytoplasm)
   Genes: 613026.4.peg.2057

11. CTP Synthase (NH3), EC 6.3.4.2
   ATP + Ammonium + UTP → ADP + CTP + 2 H+ + phosphate  (cytoplasm)
   Genes: 613026.4.peg.1608

12. Nucleoside-Diphosphate Kinase (ATP:UDP), EC 2.7.4.6
   ATP + UDP ⇌ ADP + UTP  (cytoplasm)
   Genes: 613026.4.158_16.peg

13. Uridine triphosphate:AMP phosphotransferase, EC 2.7.4.10
   AMP + UTP ⇌ ADP + UDP  (cytoplasm)
   Genes: 613026.4.1096_17.peg

14. Ribonucleoside-Diphosphate Reductase (CDP), EC 1.17.4.1
   CDP + Reduced thioredoxin → dCDP + H2O + Oxidized thioredoxin  (cytoplasm)
   Genes: 613026.4.peg.2079 or 613026.4.peg.68

15. adenylate kinase (dCTP)
   AMP + dCTP ⇌ ADP + dCDP  (cytoplasm)
   Genes: 613026.4.1096_17.peg

16. Nucleoside-Diphosphate Kinase (ATP:dCDP), EC 2.7.4.6
   ATP + dCDP ⇌ ADP + dCTP  (cytoplasm)
   Genes: 613026.4.peg.158

17. dCTP deaminase, EC 3.5.4.13
   dCTP + H2O + H+ → dUTP + Ammonium  (cytoplasm)
   Genes: 613026.4.peg.2057

18. adenylate kinase (dUTP)
   AMP + dUTP ⇌ ADP + dUDP  (cytoplasm)
   Genes: 613026.4.1096_17.peg

19. Nucleoside-Diphosphate Kinase (ATP:dUDP), EC 2.7.4.6
   ATP + dUDP ⇌ ADP + dUTP  (cytoplasm)
   Genes: 613026.4.peg.158

20. ATP:dUMP Phosphotransferase, EC 3.2.1.18
   ATP + dUMP ⇌ ADP + dUDP  (cytoplasm)
   Genes: 613026.4.peg.507

21. Deoxyguanylate Kinase (dGMP:ATP), EC 2.7.4.12, 2.7.4.13, 2.7.4.8
   ATP + dGMP ⇌ ADP + dGDP  (cytoplasm)
   Genes: 613026.4.peg.1833

22. adenylate kinase (dGTP)
   AMP + dGTP ⇌ ADP + dGDP  (cytoplasm)
   Genes: 613026.4.1096_17.peg

23. Nucleoside-Diphosphate Kinase (ATP:dGDP), EC 2.7.4.6
   ATP + dGDP ⇌ ADP + dGTP  (cytoplasm)
   Genes: 613026.4.peg.158

24. IMP Dehydrogenase, EC 1.1.1.205
   H2O + IMP + NAD+ → H+ + NADH + Xanthosine 5-phosphate  (cytoplasm)
   Genes: 613026.4.803_19.peg

25. GMP Synthase, EC 6.3.5.2
   ATP + L-glutamine + H2O + Xanthosine 5-phosphate → AMP + L-glutamate + GMP + 2 H+ + Diphosphate  (cytoplasm)
   Genes: 613026.4.1461_17.peg

26. Guanylate Kinase (GMP:ATP), EC 2.7.4.8
   ATP + GMP ⇌ ADP + GDP  (cytoplasm)
   Genes: 613026.4.peg.1833

27. guanylate kinase (GMPdATP), EC 2.7.4.8
   dATP + GMP ⇌ dADP + GDP  (cytoplasm)
   Genes: 613026.4.peg.1833

28. adenylate kinase (dATP)
   AMP + dATP ⇌ ADP + dADP  (cytoplasm)
   Genes: 613026.4.1096_17.peg

29. Nucleoside-Diphosphate Kinase (ATP:dADP), EC 2.7.4.6
   ATP + dADP ⇌ ADP + dATP  (cytoplasm)
   Genes: 613026.4.peg.158

30. ATP:AMP Phosphotransferase Ec:2.7.4.11
   ATP + dAMP(2-) ⇌ ADP + dADP  (cytoplasm)
   Genes: 613026.4.peg.1096

31. Nucleoside-Diphosphate Kinase (ATP:GDP), EC 2.7.4.6
   ATP + GDP ⇌ ADP + GTP  (cytoplasm)
   Genes: 613026.4.peg.158

32. Nucleoside-Diphosphate Kinase (ATP:IDP), EC 2.7.4.6
   ATP + IDP(3-) ⇌ ADP + ITP(3-)  (cytoplasm)
   Genes: 613026.4.peg.158

33. guanosine-3,5-bis(diphosphate) 3-diphosphatase, EC 3.1.7.2
   H2O + Guanosine 3,5-bis(diphosphate) → GDP + Diphosphate  (cytoplasm)
   Genes: 613026.4.peg.1698

34. Ribonucleoside-Diphosphate Reductase (ADP), EC 1.17.4.1
   ADP + Reduced thioredoxin → dADP + H2O + Oxidized thioredoxin  (cytoplasm)
   Genes: 613026.4.peg.2079 or 613026.4.peg.68

35. Ribonucleoside-Diphosphate Reductase (GDP), EC 1.17.4.1
   GDP + Reduced thioredoxin → dGDP + H2O + Oxidized thioredoxin  (cytoplasm)
   Genes: 613026.4.peg.2079 or 613026.4.peg.68

36. Ribonucleoside-Diphosphate Reductase (UDP), EC 1.17.4.1
   Reduced thioredoxin + UDP → dUDP + H2O + Oxidized thioredoxin  (cytoplasm)
   Genes: 613026.4.peg.2079 or 613026.4.peg.68

37. Sulfate Adenylyltransferase, EC 2.7.7.4
   ATP + H+ + sulfate → 5-adenylyl sulfate(2-) + Diphosphate  (cytoplasm)
   Genes: 613026.4.1295_11.peg

38. Adenylyl-Sulfate Kinase, EC 2.7.1.25
   5-adenylyl sulfate(2-) + ATP → ADP + H+ + Phosphoadenosine phosphosulfate  (cytoplasm)
   Genes: 613026.4.1119.peg

39. thymidylate synthase  (Flavin-dependent, NAD), EC 2.1.1.148
   dUMP + FADH2 + 5,10-Methylenetetrahydrofolate → dTMP + FAD + 5,6,7,8-Tetrahydrofolate  (cytoplasm)

40. DTMP Kinase, EC 2.7.4.12, 2.7.4.13, 2.7.4.9
   ATP + dTMP → ADP + dTDP  (cytoplasm)
   Genes: 613026.4.peg.497

41. adenylate kinase (dTTP)
   AMP + dTTP ⇌ ADP + dTDP  (cytoplasm)
   Genes: 613026.4.1096_17.peg

42. Nucleoside-Diphosphate Kinase (ATP:dTDP), EC 2.7.4.6
   ATP + dTDP ⇌ ADP + dTTP  (cytoplasm)
   Genes: 613026.4.peg.158

43. UMP Kinase, EC 2.7.4.14, 2.7.4.22, 2.7.4.4
   ATP + UMP ⇌ ADP + UDP  (cytoplasm)
   Genes: 613026.4.peg.507